NAD in an organism or community that the file does not name
Subsystem of BIFADO (epalanques/MSBHH), a genome-scale metabolic model of an organism or community that the file does not name. It holds 10 reactions and 19 genes.

1. thioredoxin reductase (NADPH), EC 1.8.1.9
   H+ + NADPH_C21H30N7O17P3 + Oxidized thioredoxin_X -> NADP+_C21H28N7O17P3 + Reduced thioredoxin_XH2  (cytosol)
   Genes: BIFADO_00144

2. NAD transhydrogenase, EC 1.6.1.2
   NAD+_C21H27N7O14P2 + NADPH_C21H30N7O17P3 -> NADH_C21H29N7O14P2 + NADP+_C21H28N7O17P3  (cytosol)
   Genes: BIFADO_01284 and BIFADO_01285 and BIFADO_01286

3. NAD synthase (Ammonium), EC 6.3.5.1
   ATP_C10H16N5O13P3 + H2O_H2O + L-Glutamine_C5H10N2O3 + Deamino-NAD+_C21H26N6O15P2 -> H+ + NAD+_C21H27N7O14P2 + Diphosphate_H4O7P2 + AMP_C10H14N5O7P + L-Glutamate_C5H9NO4  (cytosol)
   Genes: BIFADO_02025

4. NAD diphosphatase, EC 3.6.1.22
   H2O_H2O + NAD+_C21H27N7O14P2 -> 2 H+ + AMP_C10H14N5O7P + NMN_C11H15N2O8P  (cytosol)
   Genes: BIFADO_01833

5. nicotinate-nucleotide adenylyltransferase, EC 2.7.7.18
   ATP_C10H16N5O13P3 + H+ + Nicotinate D-ribonucleotide_C11H14NO9P <-> Diphosphate_H4O7P2 + Deamino-NAD+_C21H26N6O15P2  (cytosol)
   Genes: BIFADO_01899

6. polyphosphate kinase, EC 2.7.4.1
   ATP_C10H16N5O13P3 + Diphosphate_H4O7P2 <-> ADP_C10H15N5O10P2 + Inorganic triphosphate_O10P3  (cytosol)
   Genes: BIFADO_00324

7. ATP synthase (four protons for one ATP) (periplasm), EC 3.6.3.14
   ADP_C10H15N5O10P2 [cytosol] + Phosphate_H3O4P [cytosol] + 4 H+ [extraorganism] <-> ATP_C10H16N5O13P3 [cytosol] + 3 H+ [cytosol] + H2O_H2O [cytosol]
   Genes: BIFADO_01600 and BIFADO_01601 and BIFADO_01602 and BIFADO_01603 and BIFADO_01604 and BIFADO_01605 and BIFADO_01606 and BIFADO_01607 Closed in the default model.

8. nicotinic acid mononucleotide pyrophosphorylase, EC 2.4.2.11
   ATP_C10H16N5O13P3 + H2O_H2O + 5-Phospho-alpha-D-ribose 1-diphosphate_C5H13O14P3 + Nicotinate_C6H5NO2 -> ADP_C10H15N5O10P2 + Phosphate_H3O4P + Diphosphate_H4O7P2 + Nicotinate D-ribonucleotide_C11H14NO9P  (cytosol)
   Genes: BIFADO_00453

9. polyphosphate kinase, EC 2.7.4.1
   ATP_C10H16N5O13P3 + Phosphate_H3O4P <-> ADP_C10H15N5O10P2 + Diphosphate_H4O7P2  (cytosol)
   Genes: BIFADO_00324

10. nicotinamidase, EC 3.5.1.19
   H2O_H2O + Nicotinamide_C6H6N2O -> Ammonium_H3N + Nicotinate_C6H5NO2  (cytosol)
   Genes: BIFADO_00099 and BIFADO_01127